KBase model GCF_000144645.1: Alanine, aspartate and glutamate metabolism
Organism: Thermosediminibacter oceani DSM 16646
12 reactions and 10 genes.
The model file names no subsystems; reactions are grouped by the subsystem or pathway that their identifiers have in BiGG, VMH, KEGG or MetaCyc, so a group may be only a fragment of its pathway.

1. L-Alanine:NAD+ oxidoreductase (deaminating) (rxn00278_c0), EC 1.4.1.1
   H2O + NAD + L-Alanine <-> NADH + NH3 + Pyruvate + H+  (cytosol)
   Genes: TOCE_RS07310

2. L-Citrulline:L-aspartate ligase (AMP-forming) (rxn01434_c0), EC 6.3.4.5
   ATP + L-Aspartate + Citrulline <-> PPi + AMP + 2 H+ + L-Argininosuccinate  (cytosol)
   Genes: TOCE_RS00800

3. 2-(Nomega-L-arginino)succinate arginine-lyase (fumarate-forming) (rxn00802_c0), EC 4.3.2.1
   L-Argininosuccinate -> L-Arginine + Fumarate  (cytosol)

4. N-Carbamoyl-L-aspartate amidohydrolase (rxn00341_c0), EC 3.5.1.7
   CO2 + NH3 + L-Aspartate -> H2O + 2 H+ + N-Carbamoyl-L-aspartate  (cytosol)

5. L-aspartate:L-glutamine amido-ligase (AMP-forming) (rxn00416_c0), EC 6.3.5.4
   H2O + ATP + L-Aspartate + L-Glutamine -> PPi + AMP + L-Glutamate + 2 H+ + L-Asparagine  (cytosol)
   Genes: TOCE_RS03060

6. L-glutamine:D-fructose-6-phosphate isomerase (deaminating) (rxn00555_c0), EC 2.6.1.16
   L-Glutamine + D-fructose-6-phosphate <-> L-Glutamate + D-Glucosamine phosphate  (cytosol)
   Genes: TOCE_RS09880

7. L-Glutamate:NAD+ oxidoreductase (deaminating) (rxn00182_c0), EC 1.4.1.2, 1.4.1.3, 1.4.1.4
   H2O + NAD + L-Glutamate <-> NADH + NH3 + 2-Oxoglutarate + H+  (cytosol)
   Genes: TOCE_RS05990

8. L-Glutamate:NADP+ oxidoreductase (deaminating) (rxn00184_c0), EC 1.4.1.3, 1.4.1.4
   H2O + NADP + L-Glutamate <-> NADPH + NH3 + 2-Oxoglutarate + H+  (cytosol)
   Genes: TOCE_RS05990

9. L-Aspartate:2-oxoglutarate aminotransferase (rxn00260_c0), EC 2.6.1.1
   2-Oxoglutarate + L-Aspartate <-> L-Glutamate + Oxaloacetate  (cytosol)
   Genes: TOCE_RS05850 and TOCE_RS07600 and TOCE_RS11135

10. L-Glutamate:ammonia ligase (ADP-forming) (rxn00187_c0), EC 6.3.1.2
   ATP + NH3 + L-Glutamate -> ADP + Phosphate + L-Glutamine + H+  (cytosol)
   Genes: TOCE_RS11140

11. L-Glutamate:NADP+ oxidoreductase (transaminating) (rxn00085_c0), EC 1.4.1.13
   NADP + 2 L-Glutamate <-> NADPH + 2-Oxoglutarate + L-Glutamine + H+  (cytosol)
   Genes: TOCE_RS00445

12. (S)-1-pyrroline-5-carboxylate:NAD+ oxidoreductase (rxn00503_c0), EC 1.5.1.12
   NADH + L-Glutamate + H+ -> 2 H2O + NAD + 1-Pyrroline-5-carboxylate  (cytosol)